One subsystem of AGORA2 Acinetobacter baumannii AB 2008 15 34 7, a genome-scale metabolic model of Acinetobacter baumannii AB 2008 15 34 7, version 2.01: 4 reactions and 6 genes.

- 2,5-Dioxopentanoate + H2O + NADP+ <-> 2-Oxoglutarate + 2 H+ + NADPH in the cytosol. 2,5-dioxopentanoate:NADP+ 5-oxidoreductase (EC 1.2.1.3, 1.2.1.26), encoded by B751_RS0106250 or B751_RS0101560 or B751_RS0103140.
- D-ribulose 5-phosphate(2-) <-> D-Arabinose 5-phosphate in the cytosol. arabinose-5-phosphate isomerase (EC 5.3.1.13), encoded by B751_RS0114650.
- L-Ribulose 5-phosphate <-> L-Xylulose 5-phosphate in the cytosol. L-ribulose-5-phosphate 3-epimerase (EC 5.1.3.22, 5.-.-.-), encoded by 1221255.3.3257_38.peg.
- D-Xylonate -> 2-Dehydro-3-deoxy-D-xylonate + H2O in the cytosol. D-Xylonate hydro-lyase (EC 4.2.1.82), encoded by B751_RS0108125.

Subsystem: Pentose and glucuronate interconversions